One subsystem of R_gnavus (DriesClose/Validation-PaRMMoSaHN), a genome-scale metabolic model of an organism or community that the file does not name: 16 reactions and 8 genes.

reaction | equation | compartment | EC | gene rule | PMID
cellobiose glucohydrolase | H2O + CELB -> 2 beta-D-Glucose | cytosol | 3.2.1.21 | BPNJPA_00535 or BPNJPA_02445 or BPNJPA_06055 or BPNJPA_09500 or BPNJPA_10710 or BPNJPA_12350 | -
cellobiose glucohydrolase | H2O + CELB -> 2 D-Glucose | cytosol | 3.2.1.21 | BPNJPA_00535 or BPNJPA_02445 or BPNJPA_06055 or BPNJPA_09500 or BPNJPA_10710 or BPNJPA_12350 | -
beta-glucosidase (methyl-alpha-D-glucoside) | H2O + alpha-Methyl-D-glucoside <-> D-Glucose + Methanol | cytosol | 3.2.1.21 | BPNJPA_00535 or BPNJPA_02445 or BPNJPA_06055 or BPNJPA_09500 or BPNJPA_10710 or BPNJPA_12350 | -
beta-glucosidase | H2O + beta-Methylglucoside <-> D-Glucose + Methanol | cytosol | 3.2.1.21 | BPNJPA_00535 or BPNJPA_02445 or BPNJPA_06055 or BPNJPA_09500 or BPNJPA_10710 or BPNJPA_12350 | -
beta-D-Glucosyl-2-coumarinate glucohydrolase | H2O + beta-D-Glucosyl-2-coumarinate -> D-Glucose + 2-Coumarinate | cytosol | 3.2.1.21 | BPNJPA_00535 or BPNJPA_02445 or BPNJPA_06055 or BPNJPA_09500 or BPNJPA_10710 or BPNJPA_12350 | -
D-Glucoside glucohydrolase | H2O + D-Glucoside -> D-Glucose + ROH | cytosol | 3.2.1.21 | BPNJPA_00535 or BPNJPA_02445 or BPNJPA_06055 or BPNJPA_09500 or BPNJPA_10710 or BPNJPA_12350 | -
Cyanoglycoside glucohydrolase | H2O + Cyanoglycoside -> D-Glucose + Cyanohydrin | cytosol | 3.2.1.21 | BPNJPA_00535 or BPNJPA_02445 or BPNJPA_06055 or BPNJPA_09500 or BPNJPA_10710 or BPNJPA_12350 | -
cellobiose glucohydrolase | H2O + beta-Cellobiose -> 2 beta-D-Glucose | cytosol | 3.2.1.21 | BPNJPA_00535 or BPNJPA_02445 or BPNJPA_06055 or BPNJPA_09500 or BPNJPA_10710 or BPNJPA_12350 | -
cellobiose glucohydrolase | H2O + alpha-Cellobiose -> 2 ALPHA-D-GLUCOSE | cytosol | 3.2.1.21 | BPNJPA_00535 or BPNJPA_02445 or BPNJPA_06055 or BPNJPA_09500 or BPNJPA_10710 or BPNJPA_12350 | -
Cyanoglycoside glucohydrolase | H2O + Cyanoglycoside -> beta-D-Glucose + Cyanohydrin | cytosol | 3.2.1.21 | BPNJPA_00535 or BPNJPA_02445 or BPNJPA_06055 or BPNJPA_09500 or BPNJPA_10710 or BPNJPA_12350 | -
Cyanoglycoside glucohydrolase | H2O + Cyanoglycoside -> Cyanohydrin + ALPHA-D-GLUCOSE | cytosol | 3.2.1.21 | BPNJPA_00535 or BPNJPA_02445 or BPNJPA_06055 or BPNJPA_09500 or BPNJPA_10710 or BPNJPA_12350 | -
beta-D-Glucosyl-2-coumarinate glucohydrolase | H2O + beta-D-Glucosyl-2-coumarinate -> beta-D-Glucose + 2-Coumarinate | cytosol | 3.2.1.21 | BPNJPA_00535 or BPNJPA_02445 or BPNJPA_06055 or BPNJPA_09500 or BPNJPA_10710 or BPNJPA_12350 | -
beta-D-Glucosyl-2-coumarinate glucohydrolase | H2O + beta-D-Glucosyl-2-coumarinate -> 2-Coumarinate + ALPHA-D-GLUCOSE | cytosol | 3.2.1.21 | BPNJPA_00535 or BPNJPA_02445 or BPNJPA_06055 or BPNJPA_09500 or BPNJPA_10710 or BPNJPA_12350 | -
1,4-beta-D-Glucan glucohydrolase | H2O + Cellulose -> beta-D-Glucose | cytosol | 3.2.1.21 | BPNJPA_00535 or BPNJPA_02445 or BPNJPA_06055 or BPNJPA_09500 or BPNJPA_10710 or BPNJPA_12350 | -
Exo-cellobiohydrolase | H2O + Cellotetraose -> 2 CELB | extracellular space | 3.2.1.91 | BPNJPA_00535 or BPNJPA_02840 or BPNJPA_06055 or BPNJPA_09500 or BPNJPA_13090 | -
Extracellular cellulose degradation | 499 H2O + Cellulose-e0 -> 500 D-Glucose | extracellular space | 3.2.1.21 | BPNJPA_00535 or BPNJPA_02445 or BPNJPA_06055 or BPNJPA_09500 or BPNJPA_10710 or BPNJPA_12350 | -

Subsystem: cellulose degradation II (fungi)